A KEGG organism pathway
Organism: Tabrizicola piscis (Prokaryotes > Bacteria > Alphaproteobacteria > Tabrizicola) (part 2 of 3)
Genes are placed on KEGG's reference pathway by orthology. The organism may not use every step.

## Reaction sequence 17 (genes listed for only part of it)
6. 2-Polyprenyl-6-methoxyphenol <=> 2-Methoxy-6-all-trans-polyprenyl-1,4-benzoquinol. 2-Polyprenyl-6-methoxyphenol + Oxygen <=> 2-Methoxy-6-all-trans-polyprenyl-1,4-benzoquinol + H2O (R12658, EC 1.14.13.-). Catalysed by 2-octaprenyl-6-methoxyphenol hydroxylase: EI545_09965.
7. 2-Methoxy-6-all-trans-polyprenyl-1,4-benzoquinol <=> 5-Methoxy-2-methyl-3-(all-trans-polyprenyl)benzene-1,4-diol. S-Adenosyl-L-methionine + 2-Methoxy-6-all-trans-polyprenyl-1,4-benzoquinol <=> S-Adenosyl-L-homocysteine + 5-Methoxy-2-methyl-3-(all-trans-polyprenyl)benzene-1,4-diol (R09737, EC 2.1.1.201). Catalysed by demethylmenaquinone methyltransferase / 2-methoxy-6-polyprenyl-1,4-benzoquinol methylase: ubiE (EI545_11835).
8. 5-Methoxy-2-methyl-3-(all-trans-polyprenyl)benzene-1,4-diol <=> 3-Demethylubiquinol. Reaction R12067. No gene is listed for this step.
9. 3-Demethylubiquinol <=> Ubiquinol. S-Adenosyl-L-methionine + 3-Demethylubiquinol <=> S-Adenosyl-L-homocysteine + Ubiquinol (R12657, EC 2.1.1.64). Catalysed by 2-polyprenyl-6-hydroxyphenyl methylase / 3-demethylubiquinone-9 3-methyltransferase: ubiG.

## Reaction sequence 18 (genes listed for only part of it)
1. L-Aspartate <=> 4-Phospho-L-aspartate. Reaction R00480 (EI545_02670), as in step 1 of reaction sequence 15.
2. 4-Phospho-L-aspartate <=> L-Aspartate 4-semialdehyde. Reaction R02291 (EI545_13670), as in step 2 of reaction sequence 15.
3. L-Aspartate 4-semialdehyde <=> L-Homoserine. L-Homoserine + NAD+ <=> L-Aspartate 4-semialdehyde + NADH + H+ (R01773, EC 1.1.1.3). Catalysed by homoserine dehydrogenase: EI545_05680. Alternatively: L-Homoserine + NADP+ <=> L-Aspartate 4-semialdehyde + NADPH + H+ (R01775, EC 1.1.1.3). Catalysed by homoserine dehydrogenase: EI545_05680.
4. L-Homoserine <=> O-Phospho-L-homoserine. Reaction R01771. No gene is listed for this step.
5. O-Phospho-L-homoserine <=> L-Threonine. O-Phospho-L-homoserine + H2O <=> L-Threonine + Orthophosphate (R01466, EC 4.2.3.1). Catalysed by threonine synthase: EI545_03815.

## Reaction sequence 19 (genes listed for only part of it)
1. Ammonia <=> L-Glutamine. ATP + L-Glutamate + Ammonia <=> ADP + Orthophosphate + L-Glutamine (R00253, EC 6.3.1.2). Catalysed by glutamine synthetase: EI545_07410, glnT (EI545_08515), EI545_14665, EI545_17225, EI545_17235, glnA (EI545_18170).
2. L-Glutamine <=> Carbamoyl phosphate. 2 ATP + L-Glutamine + HCO3- + H2O <=> 2 ADP + Orthophosphate + L-Glutamate + Carbamoyl phosphate (R00575, EC 6.3.5.5). Catalysed by carbamoyl-phosphate synthase large subunit: EI545_15220; carbamoyl-phosphate synthase small subunit: EI545_02485.
3. Carbamoyl phosphate <=> L-Citrulline. Carbamoyl phosphate + L-Ornithine <=> Orthophosphate + L-Citrulline (R01398, EC 2.1.3.3). Catalysed by ornithine carbamoyltransferase: argF (EI545_12255), argF (EI545_15360).
4. L-Citrulline <=> N-(L-Arginino)succinate. ATP + L-Citrulline + L-Aspartate <=> AMP + Diphosphate + N-(L-Arginino)succinate (R01954, EC 6.3.4.5). Catalysed by argininosuccinate synthase: EI545_10705.
5. N-(L-Arginino)succinate <=> L-Arginine. N-(L-Arginino)succinate <=> Fumarate + L-Arginine (R01086, EC 4.3.2.1). Catalysed by argininosuccinate lyase: argH (EI545_09635).
6. L-Arginine <=> CO2 + Ammonia. Reaction R13308. No gene is listed for this step.

## Reaction sequence 20 (genes listed for only part of it)
1. L-Valine <=> 3-Methyl-2-oxobutanoic acid. Reaction R01214 (EI545_10275, EI545_10730), as in step 5 of reaction sequence 1.
2. 3-Methyl-2-oxobutanoic acid <=> 2-Dehydropantoate. 5,10-Methylenetetrahydrofolate + 3-Methyl-2-oxobutanoic acid + H2O <=> Tetrahydrofolate + 2-Dehydropantoate (R01226, EC 2.1.2.11). Catalysed by 3-methyl-2-oxobutanoate hydroxymethyltransferase: panB (EI545_09545), EI545_11050.
3. 2-Dehydropantoate <=> (R)-Pantoate. (R)-Pantoate + NADP+ <=> 2-Dehydropantoate + NADPH + H+ (R02472, EC 1.1.1.169). Catalysed by 2-dehydropantoate 2-reductase: EI545_04120, EI545_11205.
4. New starting compound: L-Aspartate <=> beta-Alanine. Reaction R00489. No gene is listed for this step.
5. (R)-Pantoate + beta-Alanine <=> Pantothenate. ATP + (R)-Pantoate + beta-Alanine <=> AMP + Diphosphate + Pantothenate (R02473, EC 6.3.2.1). Catalysed by pantoate--beta-alanine ligase: EI545_09550.

## Reaction sequence 21 (genes listed for only part of it)
1. D-Glucose 1-phosphate <=> ADP-glucose. ATP + D-Glucose 1-phosphate <=> Diphosphate + ADP-glucose (R00948, EC 2.7.7.27). Catalysed by glucose-1-phosphate adenylyltransferase: glgC (EI545_00520).
2. ADP-glucose <=> Amylose. ADP-glucose + Amylose <=> ADP + Amylose (R02421, EC 2.4.1.21). Catalysed by starch synthase: glgA (EI545_00515).
3. Amylose <=> Starch (R02110, EC 2.4.1.18). Catalysed by 1,4-alpha-glucan branching enzyme: glgB (EI545_00525).
4. Starch <=> Maltodextrin. Starch + n H2O <=> (n+1) Maltodextrin (R11261, EC 3.2.1.68). Catalysed by isoamylase: glgX (EI545_00510).
5. Maltodextrin <=> 1-alpha-D-[(1->4)-alpha-D-Glucosyl](n-1)-alpha-D-glucopyranoside. Reaction R01824. No gene is listed for this step.
6. 1-alpha-D-[(1->4)-alpha-D-Glucosyl](n-1)-alpha-D-glucopyranoside <=> alpha,alpha-Trehalose. Reaction R11256. No gene is listed for this step.

## Reaction sequence 22
1. Chorismate <=> Prephenate (R01715, EC 5.4.99.5). Catalysed by chorismate mutase: EI545_12895.
2. Prephenate <=> Phenylpyruvate. Prephenate <=> Phenylpyruvate + H2O + CO2 (R01373, EC 4.2.1.51). Catalysed by prephenate dehydratase: EI545_08720.
3. Phenylpyruvate <=> L-Phenylalanine. L-Phenylalanine + 2-Oxoglutarate <=> Phenylpyruvate + L-Glutamate (R00694, EC 2.6.1.1, 2.6.1.9). Catalysed by aspartate aminotransferase: EI545_17430; aspartate aminotransferase: EI545_09040; histidinol-phosphate aminotransferase: EI545_13215, EI545_18375.

## Further reactions
* Acetyl-CoA <=> Acetoacetyl-CoA. 2 Acetyl-CoA <=> CoA + Acetoacetyl-CoA (R00238, EC 2.3.1.9). Catalysed by acetyl-CoA C-acetyltransferase: EI545_02950, EI545_06500, EI545_10325, EI545_13890.
* Demethylmenaquinol <=> Menaquinol. Demethylmenaquinol + S-Adenosyl-L-methionine <=> Menaquinol + S-Adenosyl-L-homocysteine (R09736, EC 2.1.1.163). Catalysed by demethylmenaquinone methyltransferase / 2-methoxy-6-polyprenyl-1,4-benzoquinol methylase: ubiE.
* D-Fructose 6-phosphate <=> D-Mannose 6-phosphate. D-Mannose 6-phosphate <=> D-Fructose 6-phosphate (R00772, EC 5.3.1.8). Catalysed by mannose-6-phosphate isomerase: EI545_18470; mannose-1-phosphate guanylyltransferase / mannose-6-phosphate isomerase: EI545_17765.
* D-Mannose 6-phosphate <=> D-Mannose 1-phosphate (R01818, EC 5.4.2.8). Catalysed by phosphomannomutase: EI545_18710.
* D-Mannose 1-phosphate <=> GDP-mannose. GTP + D-Mannose 1-phosphate <=> Diphosphate + GDP-mannose (R00885, EC 2.7.7.13). Catalysed by mannose-1-phosphate guanylyltransferase / mannose-6-phosphate isomerase: EI545_17765.
* L-Galactose <=> L-Galactono-1,4-lactone. L-Galactose + NAD+ <=> L-Galactono-1,4-lactone + NADH + H+ (R07675, EC 1.1.1.122). Catalysed by D-threo-aldose 1-dehydrogenase: EI545_03700, EI545_10865.
* Glycine <=> 5-Aminolevulinate. Succinyl-CoA + Glycine <=> 5-Aminolevulinate + CoA + CO2 (R00830, EC 2.3.1.37). Catalysed by 5-aminolevulinate synthase: hemA (EI545_18775), hemA (EI545_19820).
* Uroporphyrinogen III <=> Precorrin 2. 2 S-Adenosyl-L-methionine + Uroporphyrinogen III <=> 2 S-Adenosyl-L-homocysteine + Precorrin 2 (R03194, EC 2.1.1.107). Catalysed by uroporphyrin-III C-methyltransferase: cobA (EI545_01300), cobA (EI545_12825).
* Anthranilate <=> Anthraniloyl-CoA. ATP + Anthranilate + CoA <=> AMP + Diphosphate + Anthraniloyl-CoA (R00982, EC 6.2.1.32). Catalysed by 2-aminobenzoate-CoA ligase: EI545_11340.
* Anthraniloyl-CoA <=> 2-Methylquinolin-4-ol. Anthraniloyl-CoA + 2 Malonyl-CoA <=> 2-Methylquinolin-4-ol + 3 CO2 + 3 CoA (R12049, EC 2.3.1.-). Catalysed by acyl carrier protein: EI545_19455, EI545_20220.
* Indoleglycerol phosphate <=> Indole. Indoleglycerol phosphate <=> Indole + D-Glyceraldehyde 3-phosphate (R02340, EC 4.2.1.20). Catalysed by tryptophan synthase alpha chain: EI545_15165; tryptophan synthase beta chain: trpB.
* L-Methionine <=> S-Adenosyl-L-methionine. Orthophosphate + Diphosphate + S-Adenosyl-L-methionine <=> ATP + L-Methionine + H2O (R00177, EC 2.5.1.6). Catalysed by S-adenosylmethionine synthetase: EI545_06140.
* L-Tryptophan <=> Tryptamine. L-Tryptophan <=> Tryptamine + CO2 (R00685, EC 4.1.1.105, 4.1.1.28). Catalysed by aromatic-L-amino-acid/L-tryptophan decarboxylase: EI545_00360, EI545_06265.
* gamma-Carotene <=> 1'-Hydroxy-gamma-carotene. gamma-Carotene + H2O <=> 1'-Hydroxy-gamma-carotene (R07516, EC 4.2.1.131). Catalysed by carotenoid 1,2-hydratase: EI545_18920.
* 1'-Hydroxy-1',2'-dihydro-beta,psi-caroten-4'-one <=> Thiothece-474. 1'-Hydroxy-1',2'-dihydro-beta,psi-caroten-4'-one + S-Adenosyl-L-methionine <=> Thiothece-474 + S-Adenosyl-L-homocysteine (R12753, EC 2.1.1.210). Catalysed by demethylspheroidene O-methyltransferase: EI545_18935.
* L-Arogenate <=> L-Tyrosine. L-Arogenate + NAD+ <=> L-Tyrosine + CO2 + NADH + H+ (R00732, EC 1.3.1.43). Catalysed by cyclohexadieny/prephenate dehydrogenase: EI545_13220.
* L-Arogenate <=> L-Phenylalanine. L-Arogenate <=> L-Phenylalanine + H2O + CO2 (R00691, EC 4.2.1.51). Catalysed by prephenate dehydratase: EI545_08720.
* L-Glutamate + L-Cysteine => gamma-L-Glutamyl-L-cysteine. ATP + L-Glutamate + L-Cysteine <=> ADP + Orthophosphate + gamma-L-Glutamyl-L-cysteine (R00894, EC 6.3.2.2). Catalysed by glutamate---cysteine ligase: EI545_14470.
* trans,trans-Farnesyl diphosphate <=> di-trans,poly-cis-Undecaprenyl diphosphate. trans,trans-Farnesyl diphosphate + 8 Isopentenyl diphosphate <=> di-trans,poly-cis-Undecaprenyl diphosphate + 8 Diphosphate (R06447, EC 2.5.1.31). Catalysed by undecaprenyl diphosphate synthase: uppS (EI545_01215).
* trans,trans-Farnesyl diphosphate <=> all-trans-Octaprenyl diphosphate. trans,trans-Farnesyl diphosphate + 5 Isopentenyl diphosphate <=> all-trans-Octaprenyl diphosphate + 5 Diphosphate (R09248, EC 2.5.1.90). Catalysed by octaprenyl-diphosphate synthase: EI545_10355.
* Acyl-carrier protein + Malonyl-CoA <=> Malonyl-[acyl-carrier protein]. Malonyl-CoA + Acyl-carrier protein <=> CoA + Malonyl-[acyl-carrier protein] (R01626, EC 2.3.1.39). Catalysed by [acyl-carrier-protein] S-malonyltransferase: fabD (EI545_19445).
* Acetyl-CoA <=> Malonyl-CoA. ATP + Acetyl-CoA + HCO3- <=> ADP + Orthophosphate + Malonyl-CoA (R00742, EC 6.4.1.2). Catalysed by acetyl-CoA carboxylase, biotin carboxylase subunit: accC (EI545_00705); acetyl-CoA carboxylase carboxyl transferase subunit alpha: EI545_09200; acetyl-CoA carboxylase carboxyl transferase subunit beta: EI545_08790; acetyl-CoA carboxylase biotin carboxyl carrier protein: accB (EI545_00700).
* Acetaldehyde <=> Acetate. Acetaldehyde + NAD+ + H2O <=> Acetate + NADH + H+ (R00710, EC 1.2.1.3). Catalysed by aldehyde dehydrogenase (NAD+): EI545_01480, EI545_09885.
* Acetate <=> Acetyl-CoA. ATP + Acetate + CoA <=> AMP + Diphosphate + Acetyl-CoA (R00235, EC 6.2.1.1). Catalysed by acetyl-CoA synthetase: acs (EI545_07555).
* cis-beta-D-Glucosyl-2-hydroxycinnamate <=> cis-2-Hydroxycinnamate. cis-beta-D-Glucosyl-2-hydroxycinnamate + H2O <=> cis-2-Hydroxycinnamate + D-Glucose (R04998, EC 3.2.1.21). Catalysed by beta-glucosidase: EI545_00315.
* Acetaldehyde <=> Acetate. Acetaldehyde + NADP+ + H2O <=> Acetate + NADPH + H+ (R00711, EC 1.2.1.-). Catalysed by aldehyde dehydrogenase: EI545_19380.
* Malonyl-CoA <=> Dodecanoyl-[acyl-carrier protein]. Malonyl-CoA + Acetyl-CoA <=> Dodecanoyl-[acyl-carrier protein] (R11671). Catalysed by 3-oxoacyl-[acyl-carrier protein] reductase: EI545_03380, EI545_04025, EI545_06755, EI545_07365, fabG (EI545_19450); enoyl-[acyl-carrier protein] reductase I: EI545_06215, fabI (EI545_18520); [acyl-carrier-protein] S-malonyltransferase: fabD.
* 4-Hydroxybenzoyl-CoA <=> 4-Hydroxybenzoate. 4-Hydroxybenzoyl-CoA + H2O <=> 4-Hydroxybenzoate + CoA (R01301, EC 3.1.2.23). Catalysed by 4-hydroxybenzoyl-CoA thioesterase: EI545_11350, EI545_11460.
* L-Aspartate <=> Oxaloacetate. L-Aspartate + 2-Oxoglutarate <=> Oxaloacetate + L-Glutamate (R00355, EC 2.6.1.1). Catalysed by aspartate aminotransferase: EI545_17430; aspartate aminotransferase: EI545_09040.
* Oxaloacetate <=> Phosphoenolpyruvate. ATP + Oxaloacetate <=> ADP + Phosphoenolpyruvate + CO2 (R00341, EC 4.1.1.49). Catalysed by phosphoenolpyruvate carboxykinase (ATP): EI545_08270.
* Pyruvate <=> Phosphoenolpyruvate. ATP + Pyruvate <=> ADP + Phosphoenolpyruvate (R00200, EC 2.7.1.40). Catalysed by pyruvate kinase: pyk (EI545_09260).
* Pyruvate <=> Acetyl-CoA. Pyruvate + CoA + NAD+ <=> Acetyl-CoA + CO2 + NADH + H+ (R00209, EC 1.2.1.104). Catalysed by pyruvate dehydrogenase E1 component subunit alpha: pdhA (EI545_19590); pyruvate dehydrogenase E1 component subunit beta: EI545_19585; pyruvate dehydrogenase E1 component: EI545_20815; dihydrolipoyl dehydrogenase: lpdA; pyruvate dehydrogenase E2 component (dihydrolipoyllysine-residue acetyltransferase): EI545_19580.
* Sinapyl alcohol <=> Syringyl lignin (R03919, EC 1.11.1.21). Catalysed by catalase-peroxidase: katG (EI545_16340).
* 3,4-Dihydroxy-L-phenylalanine <=> Dopamine. 3,4-Dihydroxy-L-phenylalanine <=> Dopamine + CO2 (R02080, EC 4.1.1.28). Catalysed by aromatic-L-amino-acid/L-tryptophan decarboxylase: EI545_00360, EI545_06265.
* Dopamine <=> 3,4-Dihydroxyphenylacetaldehyde. Dopamine + H2O + Oxygen <=> 3,4-Dihydroxyphenylacetaldehyde + Ammonia + Hydrogen peroxide (R04300, EC 1.4.3.4). Catalysed by monoamine oxidase: EI545_14285.
* L-Tyrosine <=> 3-(4-Hydroxyphenyl)pyruvate. L-Tyrosine + 2-Oxoglutarate <=> 3-(4-Hydroxyphenyl)pyruvate + L-Glutamate (R00734, EC 2.6.1.1, 2.6.1.9). Catalysed by aspartate aminotransferase: EI545_17430; aspartate aminotransferase: EI545_09040; histidinol-phosphate aminotransferase: EI545_13215, EI545_18375.
* L-Tyrosine <=> Tyramine. L-Tyrosine <=> Tyramine + CO2 (R00736, EC 4.1.1.28). Catalysed by aromatic-L-amino-acid/L-tryptophan decarboxylase: EI545_00360, EI545_06265.
* Coniferyl alcohol <=> Guaiacyl lignin (R02596, EC 1.11.1.21). Catalysed by catalase-peroxidase: katG.
* 4-Coumaryl alcohol <=> p-Hydroxyphenyl lignin (R04007, EC 1.11.1.21). Catalysed by catalase-peroxidase: katG.
* Geranylgeranyl diphosphate <=> Phytyl diphosphate. Geranylgeranyl diphosphate + 3 H+ + 3 NADPH <=> Phytyl diphosphate + 3 NADP+ (R02063, EC 1.3.1.83). Catalysed by geranylgeranyl diphosphate/geranylgeranyl-bacteriochlorophyllide a reductase: EI545_18875.
* all-trans-Neurosporene <=> Chloroxanthin. all-trans-Neurosporene + H2O <=> Chloroxanthin (R07532, EC 4.2.1.131). Catalysed by carotenoid 1,2-hydratase: EI545_18920.
* Chloroxanthin <=> 3,4-Dihydrospheroidene. Chloroxanthin + S-Adenosyl-L-methionine <=> 3,4-Dihydrospheroidene + S-Adenosyl-L-homocysteine (R07533, EC 2.1.1.210). Catalysed by demethylspheroidene O-methyltransferase: EI545_18935.
* Chloroxanthin <=> Demethylspheroidene (R07534, EC 1.3.99.27). Catalysed by 1-hydroxycarotenoid 3,4-desaturase: crtI.
* Demethylspheroidene <=> Spheroidene. Demethylspheroidene + S-Adenosyl-L-methionine <=> Spheroidene + S-Adenosyl-L-homocysteine (R07535, EC 2.1.1.210). Catalysed by demethylspheroidene O-methyltransferase: EI545_18935.
* Spheroidene <=> Hydroxyspheroidene. Spheroidene + H2O <=> Hydroxyspheroidene (R07536, EC 4.2.1.131). Catalysed by carotenoid 1,2-hydratase: EI545_18920.
* Spheroidenone <=> Hydroxyspheroidenone. Spheroidenone + H2O <=> Hydroxyspheroidenone (R07539, EC 4.2.1.131). Catalysed by carotenoid 1,2-hydratase: EI545_18920.
* Dimethylallyl diphosphate <=> tRNA containing 6-isopentenyladenosine. Dimethylallyl diphosphate + tRNA adenine <=> Diphosphate + tRNA containing 6-isopentenyladenosine (R01122, EC 2.5.1.75). Catalysed by tRNA dimethylallyltransferase: miaA (EI545_01230).
* Dimethylallyl diphosphate <=> 1-Hydroxy-2-methyl-2-butenyl 4-diphosphate. Dimethylallyl diphosphate + 2 Oxidized ferredoxin + H2O <=> 1-Hydroxy-2-methyl-2-butenyl 4-diphosphate + 2 Reduced ferredoxin + 2 H+ (R08210, EC 1.17.7.4). Catalysed by 4-hydroxy-3-methylbut-2-en-1-yl diphosphate reductase: EI545_08365.
* Menaquinone <=> Menaquinol. Menaquinone + H+ + NADH <=> Menaquinol + NAD+ (R02964, EC 1.6.5.2). Catalysed by NAD(P)H dehydrogenase (quinone): EI545_16065.
* Isochorismate <=> Salicylate. Isochorismate <=> Salicylate + Pyruvate (R06602, EC 4.2.99.21). Catalysed by isochorismate pyruvate lyase: EI545_05900.
* Phylloquinol <=> Phylloquinone. Phylloquinone + NADH + H+ <=> Phylloquinol + NAD+ (R03816, EC 1.6.5.2). Catalysed by NAD(P)H dehydrogenase (quinone): EI545_16065.
* Diacetyl <=> (S)-Acetoin. Diacetyl + NADH + H+ <=> (S)-Acetoin + NAD+ (R09078, EC 1.1.1.304). Catalysed by meso-butanediol dehydrogenase / (S,S)-butanediol dehydrogenase / diacetyl reductase: EI545_19145.
* 2-Oxoglutarate <=> Succinyl-CoA. 2-Oxoglutarate + CoA + NAD+ <=> Succinyl-CoA + CO2 + NADH + H+ (R08549, EC 1.2.1.105). Catalysed by 2-oxoglutarate dehydrogenase E1 component: EI545_07030; dihydrolipoyl dehydrogenase: lpdA.
* L-Glutamate <=> 2-Oxoglutarate. 2 L-Glutamate + NADP+ <=> L-Glutamine + 2-Oxoglutarate + NADPH + H+ (R00114, EC 1.4.1.13). Catalysed by glutamate synthase (NADPH) large chain: EI545_11190; glutamate synthase (NADPH) small chain: EI545_11180.
* L-Glutamate <=> L-Glutamyl 5-phosphate. ATP + L-Glutamate <=> ADP + L-Glutamyl 5-phosphate (R00239, EC 2.7.2.11). Catalysed by glutamate 5-kinase: EI545_03100.
* L-Glutamate <=> N-Acetyl-L-glutamate. Acetyl-CoA + L-Glutamate <=> CoA + N-Acetyl-L-glutamate (R00259, EC 2.3.1.1). Catalysed by glutamate N-acetyltransferase / amino-acid N-acetyltransferase: argJ (EI545_10550).
* N-Acetyl-L-glutamate <=> N-Acetyl-L-glutamate 5-phosphate. ATP + N-Acetyl-L-glutamate <=> ADP + N-Acetyl-L-glutamate 5-phosphate (R02649, EC 2.7.2.8). Catalysed by acetylglutamate kinase: argB (EI545_07830).
* Uroporphyrinogen I <=> Coproporphyrinogen I. Uroporphyrinogen I <=> Coproporphyrinogen I + 4 CO2 (R04972, EC 4.1.1.37). Catalysed by uroporphyrinogen decarboxylase: EI545_07855.
* Protoporphyrin <=> Magnesium protoporphyrin. ATP + Protoporphyrin + Magnesium cation + H2O <=> ADP + Orthophosphate + Magnesium protoporphyrin + 2 H+ (R03877, EC 6.6.1.1). Catalysed by magnesium chelatase subunit H: EI545_18825; magnesium chelatase subunit D: EI545_18890; magnesium chelatase subunit I: bchI (EI545_18895).
* Magnesium protoporphyrin <=> Magnesium protoporphyrin monomethyl ester. S-Adenosyl-L-methionine + Magnesium protoporphyrin <=> S-Adenosyl-L-homocysteine + Magnesium protoporphyrin monomethyl ester (R04237, EC 2.1.1.11). Catalysed by magnesium-protoporphyrin O-methyltransferase: bchM (EI545_18815).
* Magnesium protoporphyrin monomethyl ester <=> 13(1)-Hydroxy-magnesium-protoporphyrin IX 13-monomethyl ester. Magnesium protoporphyrin monomethyl ester + NADPH + H+ + Oxygen <=> 13(1)-Hydroxy-magnesium-protoporphyrin IX 13-monomethyl ester + NADP+ + H2O (R06265, EC 1.14.13.81). Catalysed by magnesium-protoporphyrin IX monomethyl ester (oxidative) cyclase: acsF (EI545_18785).
* 13(1)-Hydroxy-magnesium-protoporphyrin IX 13-monomethyl ester <=> 13(1)-Oxo-magnesium-protoporphyrin IX 13-monomethyl ester. 13(1)-Hydroxy-magnesium-protoporphyrin IX 13-monomethyl ester + NADPH + H+ + Oxygen <=> 13(1)-Oxo-magnesium-protoporphyrin IX 13-monomethyl ester + NADP+ + 2 H2O (R06266, EC 1.14.13.81). Catalysed by magnesium-protoporphyrin IX monomethyl ester (oxidative) cyclase: acsF.
* 13(1)-Oxo-magnesium-protoporphyrin IX 13-monomethyl ester <=> Divinylprotochlorophyllide. 13(1)-Oxo-magnesium-protoporphyrin IX 13-monomethyl ester + NADPH + H+ + Oxygen <=> Divinylprotochlorophyllide + NADP+ + 2 H2O (R06267, EC 1.14.13.81). Catalysed by magnesium-protoporphyrin IX monomethyl ester (oxidative) cyclase: acsF.
* Heme <=> Heme O. Heme + H2O + trans,trans-Farnesyl diphosphate <=> Heme O + Diphosphate (R07411, EC 2.5.1.141). Catalysed by heme o synthase: EI545_03840.
* Heme O <=> Heme A. Heme O + H2O + 2 Acceptor <=> Heme A + 2 Reduced acceptor (R07412, EC 1.17.99.9). Catalysed by heme a synthase: EI545_05540.
* Heme <=> Biliverdin-IX-delta. Heme + 3 Reduced acceptor + 3 Oxygen <=> Biliverdin-IX-delta + CO + Fe2+ + 3 Acceptor + 3 H2O (R11816, EC 1.14.99.58). Catalysed by heme oxygenase (biliverdin-IX-beta and delta-forming): EI545_07565.
* 3-Phospho-D-glycerate <=> 3-Phospho-D-glyceroyl phosphate. ATP + 3-Phospho-D-glycerate <=> ADP + 3-Phospho-D-glyceroyl phosphate (R01512, EC 2.7.2.3). Catalysed by phosphoglycerate kinase: EI545_19605.
* 3-Phospho-D-glycerate <=> 3-Phosphonooxypyruvate. 3-Phospho-D-glycerate + NAD+ <=> 3-Phosphonooxypyruvate + NADH + H+ (R01513, EC 1.1.1.95). Catalysed by D-3-phosphoglycerate dehydrogenase / 2-oxoglutarate reductase: EI545_02975, EI545_04540.
* L-Serine <=> Pyruvate. L-Serine <=> Pyruvate + Ammonia (R00220, EC 4.3.1.17, 4.3.1.19). Catalysed by L-serine dehydratase: EI545_17360; threonine dehydratase: ilvA (EI545_10700), EI545_15465.
* L-Serine <=> O-Phospho-L-serine. O-Phospho-L-serine + H2O <=> L-Serine + Orthophosphate (R00582, EC 3.1.3.3). Catalysed by phosphoserine phosphatase: serB (EI545_02985).
* O-Phospho-L-serine <=> 3-Phosphonooxypyruvate. O-Phospho-L-serine + 2-Oxoglutarate <=> 3-Phosphonooxypyruvate + L-Glutamate (R04173, EC 2.6.1.52). Catalysed by phosphoserine aminotransferase: EI545_02980.
* L-Cystathionine <=> L-Cysteine. L-Cystathionine + H2O <=> L-Cysteine + Ammonia + 2-Oxobutanoate (R01001, EC 4.4.1.1). Catalysed by cystathionine gamma-lyase: EI545_01470.
* L-Cystathionine <=> L-Homocysteine. L-Cystathionine + H2O <=> L-Homocysteine + Ammonia + Pyruvate (R01286, EC 4.4.1.13). Catalysed by cysteine-S-conjugate beta-lyase: EI545_08420.
* L-Homocysteine <=> L-Methionine. 5-Methyltetrahydrofolate + L-Homocysteine <=> Tetrahydrofolate + L-Methionine (R00946, EC 2.1.1.13). Catalysed by 5-methyltetrahydrofolate--homocysteine methyltransferase: bmt (EI545_17025), EI545_20180.
* 2-(2'-Methylthio)ethylmalic acid <=> 3-(2'-Methylthio)ethylmalic acid (R08620, EC 4.2.1.170). Catalysed by 3-isopropylmalate/(R)-2-methylmalate dehydratase large subunit: leuC.
* 2-Oxo-5-methylthiopentanoic acid <=> Homomethionine. 2-Oxo-5-methylthiopentanoic acid + L-Amino acid <=> Homomethionine + 2-Oxo acid (R08622, EC 2.6.1.-). Catalysed by branched-chain amino acid aminotransferase: EI545_10275, EI545_10730.
* L-Homocysteine <=> L-Methionine. 5-Methyltetrahydropteroyltri-L-glutamate + L-Homocysteine <=> Tetrahydropteroyltri-L-glutamate + L-Methionine (R04405, EC 2.1.1.14). Catalysed by 5-methyltetrahydropteroyltriglutamate--homocysteine methyltransferase: EI545_04890.
* D-Glycerate <=> 2-Phospho-D-glycerate. D-Glycerate + ATP <=> 2-Phospho-D-glycerate + ADP (R08572, EC 2.7.1.165). Catalysed by glycerate 2-kinase: EI545_17545.
* 2-Phospho-D-glycerate <=> Phosphoenolpyruvate. 2-Phospho-D-glycerate <=> Phosphoenolpyruvate + H2O (R00658, EC 4.2.1.11). Catalysed by enolase 1/2/3: EI545_19655.
* 2-Phospho-D-glycerate <=> 3-Phospho-D-glycerate (R01518, EC 5.4.2.12). Catalysed by 2,3-bisphosphoglycerate-independent phosphoglycerate mutase: EI545_13430.
* Ammonia <=> Carbamoyl phosphate. ATP + Ammonia + HCO3- <=> ADP + Carbamoyl phosphate + H2O (R00150, EC 2.7.2.2). Catalysed by carbamate kinase: arcC (EI545_12250).
* Ammonia <=> L-Glutamine. L-Glutamine + H2O <=> L-Glutamate + Ammonia (R00256, EC 3.5.1.2, 6.3.5.5). Catalysed by carbamoyl-phosphate synthase large subunit: EI545_15220; carbamoyl-phosphate synthase small subunit: EI545_02485; phosphoribosylformylglycinamidine synthase subunit PurQ / glutaminase: purQ (EI545_16935).
* L-Proline <=> (S)-1-Pyrroline-5-carboxylate. L-Proline + NAD+ <=> (S)-1-Pyrroline-5-carboxylate + NADH + H+ (R01248, EC 1.5.1.2). Catalysed by pyrroline-5-carboxylate reductase: EI545_13930.
* L-Proline <=> (S)-1-Pyrroline-5-carboxylate. L-Proline + NADP+ <=> (S)-1-Pyrroline-5-carboxylate + NADPH + H+ (R01251, EC 1.5.1.2). Catalysed by pyrroline-5-carboxylate reductase: EI545_13930.
* L-Proline <=> (S)-1-Pyrroline-5-carboxylate. L-Proline + Quinone <=> (S)-1-Pyrroline-5-carboxylate + Hydroquinone (R01253, EC 1.5.5.2). Catalysed by RHH-type transcriptional regulator, proline utilization regulon repressor / proline dehydrogenase / delta 1-pyrroline-5-carboxylate dehydrogenase: putA (EI545_06550).
* ATP + Glycerol <=> ADP + sn-Glycerol 3-phosphate (R00847, EC 2.7.1.30). Catalysed by glycerol kinase: EI545_02740, glpK (EI545_07210).
* Links D-Glyceraldehyde and D-Glycerate. D-Glyceraldehyde + NAD+ + H2O <=> D-Glycerate + NADH + H+ (R01752, EC 1.2.1.3). Catalysed by aldehyde dehydrogenase (NAD+): EI545_01480, EI545_09885.
* CDP-diacylglycerol <=> Phosphatidylserine. CDP-diacylglycerol + L-Serine <=> CMP + Phosphatidylserine (R01800, EC 2.7.8.8). Catalysed by CDP-diacylglycerol---serine O-phosphatidyltransferase: pssA (EI545_03955).
* Phosphatidylserine <=> Phosphatidylethanolamine. Phosphatidylserine <=> Phosphatidylethanolamine + CO2 (R02055, EC 4.1.1.65). Catalysed by phosphatidylserine decarboxylase: EI545_03960.
* Phosphatidate <=> CDP-diacylglycerol. CTP + Phosphatidate <=> Diphosphate + CDP-diacylglycerol (R01799, EC 2.7.7.41). Catalysed by phosphatidate cytidylyltransferase: EI545_01210, EI545_19570.
* CDP-diacylglycerol <=> Phosphatidylcholine. CDP-diacylglycerol + Choline <=> CMP + Phosphatidylcholine (R05794, EC 2.7.8.24). Catalysed by phosphatidylcholine synthase: EI545_06035.
* Phosphatidate <=> 1-Acyl-sn-glycerol 3-phosphate. Phosphatidate + CoA <=> 1-Acyl-sn-glycerol 3-phosphate + Acyl-CoA (R02241, EC 2.3.1.51). Catalysed by 1-acyl-sn-glycerol-3-phosphate acyltransferase: EI545_09185.
* 1,2-Diacyl-sn-glycerol <=> Phosphatidate. ATP + 1,2-Diacyl-sn-glycerol <=> ADP + Phosphatidate (R02240, EC 2.7.1.107). Catalysed by diacylglycerol kinase (ATP): EI545_13830, EI545_15315.
* Phosphatidylethanolamine <=> Phosphatidyl-N-methylethanolamine. S-Adenosyl-L-methionine + Phosphatidylethanolamine <=> S-Adenosyl-L-homocysteine + Phosphatidyl-N-methylethanolamine (R02056, EC 2.1.1.17). Catalysed by phosphatidylethanolamine/phosphatidyl-N-methylethanolamine N-methyltransferase: EI545_03950, EI545_17065.
* Phosphatidyl-N-methylethanolamine <=> Phosphatidyl-N-dimethylethanolamine. S-Adenosyl-L-methionine + Phosphatidyl-N-methylethanolamine <=> S-Adenosyl-L-homocysteine + Phosphatidyl-N-dimethylethanolamine (R03424, EC 2.1.1.71). Catalysed by phosphatidylethanolamine/phosphatidyl-N-methylethanolamine N-methyltransferase: EI545_03950, EI545_17065.
* Phosphatidyl-N-dimethylethanolamine <=> Phosphatidylcholine. S-Adenosyl-L-methionine + Phosphatidyl-N-dimethylethanolamine <=> S-Adenosyl-L-homocysteine + Phosphatidylcholine (R01320, EC 2.1.1.71). Catalysed by phosphatidylethanolamine/phosphatidyl-N-methylethanolamine N-methyltransferase: EI545_03950, EI545_17065.
* ADP <=> ATP. ATP + NDP <=> ADP + Nucleoside triphosphate (R00331, EC 2.7.4.6). Catalysed by nucleoside-diphosphate kinase: EI545_00150.
* L-Glutamate 5-semialdehyde <=> L-Glutamyl 5-phosphate. L-Glutamate 5-semialdehyde + Orthophosphate + NADP+ <=> L-Glutamyl 5-phosphate + NADPH + H+ (R03313, EC 1.2.1.41). Catalysed by glutamate-5-semialdehyde dehydrogenase: EI545_03095.
* N-Acetyl-L-glutamate 5-semialdehyde <=> N-Acetyl-L-glutamate 5-phosphate. N-Acetyl-L-glutamate 5-semialdehyde + Orthophosphate + NADP+ <=> N-Acetyl-L-glutamate 5-phosphate + NADPH + H+ (R03443, EC 1.2.1.38). Catalysed by N-acetyl-gamma-glutamyl-phosphate reductase: EI545_20070.
* L-Ornithine <=> Putrescine. L-Ornithine <=> Putrescine + CO2 (R00670, EC 4.1.1.17). Catalysed by ornithine decarboxylase: EI545_18405.
* L-Ornithine <=> L-Proline. L-Ornithine <=> L-Proline + Ammonia (R00671, EC 4.3.1.12). Catalysed by ornithine cyclodeaminase: EI545_01100.
* sn-Glycerol 3-phosphate <=> Glycerone phosphate. sn-Glycerol 3-phosphate + NAD+ <=> Glycerone phosphate + NADH + H+ (R00842, EC 1.1.1.94). Catalysed by glycerol-3-phosphate dehydrogenase (NAD(P)+): EI545_11515.
* sn-Glycerol 3-phosphate <=> Glycerone phosphate. sn-Glycerol 3-phosphate + NADP+ <=> Glycerone phosphate + NADPH + H+ (R00844, EC 1.1.1.94). Catalysed by glycerol-3-phosphate dehydrogenase (NAD(P)+): EI545_11515.
* sn-Glycerol 3-phosphate <=> Glycerone phosphate. sn-Glycerol 3-phosphate + FAD <=> Glycerone phosphate + FADH2 (R00848, EC 1.1.5.3). Catalysed by glycerol-3-phosphate dehydrogenase: EI545_02730, EI545_07245.

Name of this pathway: Biosynthesis of secondary metabolites - Tabrizicola piscis
KEGG pathway taw01110
